Murein Biosynthesis in an organism or community that the file does not name
Subsystem of SRR9275369.asm1 (Gibbons-Lab/2021_microbiome_course_data), a genome-scale metabolic model of an organism or community that the file does not name. It holds 6 reactions and 5 genes.
The model file names no subsystems; reactions are grouped by the subsystem or pathway that their identifiers have in BiGG, VMH, KEGG or MetaCyc, so a group may be only a fragment of its pathway.

1. N-Acetylneuraminate pyruvate-lyase, EC 2.5.1.56
   N-Acetyl-D-mannosamine + H2O + Phosphoenolpyruvate ⇌ N-Acetylneuraminate + Phosphate  (cytosol)
   Rhea 19273, 19274; KEGG R01804; MetaNetX MNXR95297

2. Murein D,D-carboxypeptidase (murein5p3p) (periplasm), EC 3.4.16.4
   H2O + Two linked disacharide pentapeptide and tripeptide murein units (uncrosslinked, middle of chain) → D-Alanine + Two linked disacharide tetrapeptide and tripeptide murein units (uncrosslinked, middle of chain)  (periplasm)
   MetaNetX MNXR143209

3. Murein polymerizing transglycosylase
   2 Undecaprenyl-diphospho-N-acetylmuramoyl-(N-acetylglucosamine)-L-ala-D-glu-meso-2,6-diaminopimeloyl-D-ala-D-ala [cytosol] → 2 H+ [cytosol] + Two linked disacharide pentapeptide murein units (uncrosslinked, middle of chain) [periplasm] + 2 Undecaprenyl diphosphate [cytosol]
   Genes: k141_21_27 or k141_24_11 or k141_24_6 or k141_55_9 or (k141_21_27 and k141_24_11) or (k141_24_11 and k141_55_9)
   MetaNetX MNXR143249

4. Murein crosslinking transpeptidase 1A:(A2pm->D-ala) (periplasm)
   Two linked disacharide pentapeptide murein units (uncrosslinked, middle of chain) → D-Alanine + Two disacharide linked murein units, pentapeptide crosslinked tetrapeptide (A2pm->D-ala) (middle of chain)  (periplasm)
   Genes: k141_0_49 or k141_21_27 or k141_24_6 or k141_55_9 or (k141_0_49 and k141_21_27)
   MetaNetX MNXR101426

5. Murein L,D-carboxypeptidase (murein5px4p) (periplasm), EC 3.4.17.13
   H2O + Two disacharide linked murein units, pentapeptide crosslinked tetrapeptide (A2pm->D-ala) (middle of chain) → D-Alanyl-D-alanine + Two disacharide linked murein units, tripeptide crosslinked tetrapeptide (A2pm->D-ala) (middle of chain)  (periplasm)
   MetaNetX MNXR143237

6. Murein crosslinking transpeptidase 1B:(A2pm->A2pm) (periplasm)
   Two linked disacharide pentapeptide murein units (uncrosslinked, middle of chain) → D-Alanyl-D-alanine + Two disacharide linked murein units, pentapeptide corsslinked tripeptide (A2pm->A2pm) (middle of chain)  (periplasm)
   Genes: k141_0_49 or k141_21_27 or k141_55_9
   MetaNetX MNXR143204